Pathway: Carbon metabolism - Tsuneonella flava
KEGG pathway tfv01200
Organism: Tsuneonella flava (Prokaryotes > Bacteria > Alphaproteobacteria > Tsuneonella)
Projected from a reference pathway through KEGG orthologs, so not all of it need apply to this organism.
Class: Pathway map

Carbon metabolism is the most basic aspect of life. This map presents an overall view of central carbon metabolism, where the number of carbons is shown for each compound denoted by a circle, excluding a cofactor (CoA, CoM, THF, or THMPT) that is replaced by an asterisk. The map contains carbon utilization pathways of glycolysis (map00010), pentose phosphate pathway (map00030), and citrate cycle (map00020), and six known carbon fixation pathways (map00710 and map00720) as well as some pathways of methane metabolism (map00680). The six carbon fixation pathways are: (1) reductive pentose phosphate cycle (Calvin cycle) in plants and cyanobacteria that perform oxygenic photosynthesis, (2) reductive citrate cycle in photosynthetic green sulfur bacteria and some chemolithoautotrophs, (3) 3-hydroxypropionate bi-cycle in photosynthetic green nonsulfur bacteria, two variants of 4-hydroxybutyrate pathways in Crenarchaeota called (4) hydroxypropionate-hydroxybutyrate cycle and (5) dicarboxylate-hydroxybutyrate cycle, and (6) reductive acetyl-CoA pathway in methanogenic bacteria.

Citrate cycle (TCA cycle, Krebs cycle) (module M00009, complete in this genome)
1. Acetyl-CoA + Oxaloacetate <=> Citrate. Citrate + CoA <=> Acetyl-CoA + H2O + Oxaloacetate (R00351, EC 2.3.3.1, 2.3.3.5). Catalysed by citrate synthase: IDJ81_11225; 2-methylcitrate synthase: prpC (IDJ81_06875).
2. Citrate => Isocitrate. Citrate <=> cis-Aconitate + H2O (R01325, EC 4.2.1.3). Catalysed by aconitate hydratase A / 2-methylisocitrate dehydratase: acnA (IDJ81_15165). Then: Isocitrate <=> cis-Aconitate + H2O (R01900, EC 4.2.1.3). Catalysed by aconitate hydratase A / 2-methylisocitrate dehydratase: acnA. Alternatively: Citrate <=> Isocitrate (R01324, EC 4.2.1.3). Catalysed by aconitate hydratase A / 2-methylisocitrate dehydratase: acnA.
3. Isocitrate => 2-Oxoglutarate. Isocitrate + NADP+ <=> Oxalosuccinate + NADPH + H+ (R01899, EC 1.1.1.42). Catalysed by isocitrate dehydrogenase: IDJ81_10000. Then: Oxalosuccinate <=> 2-Oxoglutarate + CO2 (R00268, EC 1.1.1.42). Catalysed by isocitrate dehydrogenase: IDJ81_10000. Alternatively: Isocitrate + NADP+ <=> 2-Oxoglutarate + CO2 + NADPH + H+ (R00267, EC 1.1.1.42). Catalysed by isocitrate dehydrogenase: IDJ81_10000.
4. 2-Oxoglutarate + Enzyme N6-(lipoyl)lysine => [Dihydrolipoyllysine-residue succinyltransferase] S-succinyldihydrolipoyllysine. 2-Oxoglutarate + Thiamin diphosphate <=> 3-Carboxy-1-hydroxypropyl-ThPP + CO2 (R00621, EC 1.2.4.2). Catalysed by 2-oxoglutarate dehydrogenase E1 component: IDJ81_13140. Then: 3-Carboxy-1-hydroxypropyl-ThPP + Enzyme N6-(lipoyl)lysine <=> [Dihydrolipoyllysine-residue succinyltransferase] S-succinyldihydrolipoyllysine + Thiamin diphosphate (R03316, EC 1.2.4.2). Catalysed by 2-oxoglutarate dehydrogenase E1 component: IDJ81_13140. Alternatively: 2-Oxoglutarate + Enzyme N6-(lipoyl)lysine <=> [Dihydrolipoyllysine-residue succinyltransferase] S-succinyldihydrolipoyllysine + CO2 (R01700, EC 1.2.4.2). Catalysed by 2-oxoglutarate dehydrogenase E1 component: IDJ81_13140.
5. [Dihydrolipoyllysine-residue succinyltransferase] S-succinyldihydrolipoyllysine => Succinyl-CoA + Enzyme N6-(dihydrolipoyl)lysine. Succinyl-CoA + Enzyme N6-(dihydrolipoyl)lysine <=> CoA + [Dihydrolipoyllysine-residue succinyltransferase] S-succinyldihydrolipoyllysine (R02570, EC 2.3.1.61). Catalysed by 2-oxoglutarate dehydrogenase E2 component (dihydrolipoamide succinyltransferase): odhB (IDJ81_13145).
6. Enzyme N6-(dihydrolipoyl)lysine => Enzyme N6-(lipoyl)lysine. Enzyme N6-(dihydrolipoyl)lysine + NAD+ <=> Enzyme N6-(lipoyl)lysine + NADH + H+ (R07618, EC 1.8.1.4). Catalysed by dihydrolipoyl dehydrogenase: lpdA (IDJ81_11980), lpdA (IDJ81_13150).
* Alternative to steps 4-5: 2-Oxoglutarate <=> Succinyl-CoA. 2 Reduced ferredoxin + Succinyl-CoA + CO2 + 2 H+ <=> 2 Oxidized ferredoxin + 2-Oxoglutarate + CoA (R01197, EC 1.2.7.11, 1.2.7.3). Catalysed by 2-oxoglutarate/2-oxoacid ferredoxin oxidoreductase subunit alpha: IDJ81_12285; 2-oxoglutarate/2-oxoacid ferredoxin oxidoreductase subunit beta: IDJ81_12280.
7. Succinyl-CoA <=> Succinate. ATP + Succinate + CoA <=> ADP + Orthophosphate + Succinyl-CoA (R00405, EC 6.2.1.5). Catalysed by succinyl-CoA synthetase alpha subunit: sucD (IDJ81_13130); succinyl-CoA synthetase beta subunit: sucC (IDJ81_03760).
8. Succinate <=> Fumarate. Quinone + Succinate <=> Hydroquinone + Fumarate (R02164, EC 1.3.5.1). Catalysed by succinate dehydrogenase flavoprotein subunit: IDJ81_12360; succinate dehydrogenase iron-sulfur subunit: IDJ81_11415; succinate dehydrogenase cytochrome b subunit: sdhC (IDJ81_12370); succinate dehydrogenase membrane anchor subunit: sdhD (IDJ81_12365).
9. Fumarate <=> (S)-Malate. (S)-Malate <=> Fumarate + H2O (R01082, EC 4.2.1.2). Catalysed by fumarate hydratase, class I: IDJ81_02810; fumarate hydratase, class II: fumC (IDJ81_10440).
10. (S)-Malate <=> Oxaloacetate. (S)-Malate + NAD+ <=> Oxaloacetate + NADH + H+ (R00342, EC 1.1.1.37). Catalysed by malate dehydrogenase: mdh (IDJ81_13125).

Glycolysis, core module involving three-carbon compounds (module M00002, complete in this genome)
1. Glycerone phosphate <=> D-Glyceraldehyde 3-phosphate. D-Glyceraldehyde 3-phosphate <=> Glycerone phosphate (R01015, EC 5.3.1.1). Catalysed by triosephosphate isomerase (TIM): IDJ81_11160.
2. D-Glyceraldehyde 3-phosphate <=> 3-Phospho-D-glyceroyl phosphate. D-Glyceraldehyde 3-phosphate + Orthophosphate + NAD+ <=> 3-Phospho-D-glyceroyl phosphate + NADH + H+ (R01061, EC 1.2.1.12). Catalysed by glyceraldehyde 3-phosphate dehydrogenase (phosphorylating): gap (IDJ81_10515).
3. 3-Phospho-D-glyceroyl phosphate <=> 3-Phospho-D-glycerate. ATP + 3-Phospho-D-glycerate <=> ADP + 3-Phospho-D-glyceroyl phosphate (R01512, EC 2.7.2.3). Catalysed by phosphoglycerate kinase: IDJ81_10520.
4. 3-Phospho-D-glycerate <=> 2-Phospho-D-glycerate. 2-Phospho-D-glycerate <=> 3-Phospho-D-glycerate (R01518, EC 5.4.2.11). Catalysed by 2,3-bisphosphoglycerate-dependent phosphoglycerate mutase: gpmA (IDJ81_03825).
5. 2-Phospho-D-glycerate <=> Phosphoenolpyruvate. 2-Phospho-D-glycerate <=> Phosphoenolpyruvate + H2O (R00658, EC 4.2.1.11). Catalysed by enolase 1/2/3: eno (IDJ81_10795).
6. Phosphoenolpyruvate => Pyruvate. ATP + Pyruvate <=> ADP + Phosphoenolpyruvate (R00200, EC 2.7.1.40). Catalysed by pyruvate kinase: pyk (IDJ81_06505).

Glyoxylate cycle (module M00012, complete in this genome)
1. Acetyl-CoA + Oxaloacetate <=> Citrate. Reaction R00351 (IDJ81_11225, prpC), as in step 1 of module M00009.
2. Citrate => cis-Aconitate. Reaction R01325 (acnA), as in step 2 of module M00009.
3. cis-Aconitate => Isocitrate. Reaction R01900 (acnA), as in step 2 of module M00009.
4. Isocitrate => Glyoxylate. Isocitrate <=> Succinate + Glyoxylate (R00479, EC 4.1.3.1). Catalysed by isocitrate/methylisocitrate lyase: IDJ81_11115.
5. Acetyl-CoA + Glyoxylate => (S)-Malate. (S)-Malate + CoA <=> Acetyl-CoA + H2O + Glyoxylate (R00472, EC 2.3.3.9). Catalysed by malate synthase: IDJ81_07030. Alternatively: L-Malyl-CoA <=> Acetyl-CoA + Glyoxylate (R00473, EC 4.1.3.24). Catalysed by malyl-CoA/(S)-citramalyl-CoA lyase: IDJ81_06845. Then: L-Malyl-CoA + H2O <=> (S)-Malate + CoA (R10612). No gene is listed for this reaction.
6. (S)-Malate <=> Oxaloacetate. Reaction R00342 (mdh), as in step 10 of module M00009.

Pentose phosphate pathway, non-oxidative phase, fructose-6P => ribose-5P (module M00007, complete in this genome)
1. D-Fructose 6-phosphate + D-Glyceraldehyde 3-phosphate <=> D-Erythrose 4-phosphate + D-Xylulose 5-phosphate (R01067, EC 2.2.1.1). Catalysed by transketolase: IDJ81_03340, IDJ81_03345, tkt (IDJ81_10510).
2. D-Erythrose 4-phosphate + D-Fructose 6-phosphate <=> Sedoheptulose 7-phosphate + D-Glyceraldehyde 3-phosphate. Sedoheptulose 7-phosphate + D-Glyceraldehyde 3-phosphate <=> D-Erythrose 4-phosphate + D-Fructose 6-phosphate (R08575, EC 2.2.1.2). Catalysed by transaldolase: fsa (IDJ81_09835).
3. Sedoheptulose 7-phosphate + D-Glyceraldehyde 3-phosphate <=> D-Ribose 5-phosphate + D-Xylulose 5-phosphate (R01641, EC 2.2.1.1). Catalysed by transketolase: IDJ81_03340, IDJ81_03345, tkt.
4. D-Xylulose 5-phosphate <=> D-Ribulose 5-phosphate. D-Ribulose 5-phosphate <=> D-Xylulose 5-phosphate (R01529, EC 5.1.3.1). Catalysed by ribulose-phosphate 3-epimerase: IDJ81_03595.
5. D-Ribulose 5-phosphate <=> D-Ribose 5-phosphate. D-Ribose 5-phosphate <=> D-Ribulose 5-phosphate (R01056, EC 5.3.1.6). Catalysed by ribose 5-phosphate isomerase B: rpiB (IDJ81_10865).

Methylcitrate cycle (module M00982, complete in this genome)
1. Oxaloacetate + Propanoyl-CoA <=> 2-Methylcitrate. 2-Methylcitrate + CoA <=> Propanoyl-CoA + Oxaloacetate + H2O (R00931, EC 2.3.3.5). Catalysed by 2-methylcitrate synthase: prpC.
2. 2-Methylcitrate => 2-Methyl-trans-aconitate. Reaction R11263. No gene is listed for this step.
3. 2-Methyl-trans-aconitate => (Z)-But-2-ene-1,2,3-tricarboxylate. Reaction R11264. No gene is listed for this step.
* Alternative to steps 2-3: 2-Methylcitrate => (Z)-But-2-ene-1,2,3-tricarboxylate. 2-Methylcitrate <=> (Z)-But-2-ene-1,2,3-tricarboxylate + H2O (R04424, EC 4.2.1.79). Catalysed by 2-methylcitrate dehydratase: IDJ81_06880.
4. (Z)-But-2-ene-1,2,3-tricarboxylate <=> (2S,3R)-3-Hydroxybutane-1,2,3-tricarboxylate. (2S,3R)-3-Hydroxybutane-1,2,3-tricarboxylate <=> (Z)-But-2-ene-1,2,3-tricarboxylate + H2O (R04425, EC 4.2.1.99). Catalysed by aconitate hydratase A / 2-methylisocitrate dehydratase: acnA.
5. (2S,3R)-3-Hydroxybutane-1,2,3-tricarboxylate <=> Succinate. (2S,3R)-3-Hydroxybutane-1,2,3-tricarboxylate <=> Pyruvate + Succinate (R00409, EC 4.1.3.30). Catalysed by isocitrate/methylisocitrate lyase: IDJ81_11115; methylisocitrate lyase: prpB (IDJ81_06870).
6. Succinate <=> Fumarate. Reaction R02164 (IDJ81_12360, IDJ81_11415, sdhC, sdhD), as in step 8 of module M00009.
7. Fumarate <=> (S)-Malate. Reaction R01082 (IDJ81_02810, fumC), as in step 9 of module M00009.
8. (S)-Malate <=> Oxaloacetate. Reaction R00342 (mdh), as in step 10 of module M00009.

Entner-Doudoroff pathway, glucose-6P => glyceraldehyde-3P + pyruvate (module M00008, complete in this genome)
1. beta-D-Glucose 6-phosphate => D-Glucono-1,5-lactone 6-phosphate. beta-D-Glucose 6-phosphate + NADP+ <=> D-Glucono-1,5-lactone 6-phosphate + NADPH + H+ (R02736, EC 1.1.1.363, 1.1.1.49). Catalysed by glucose-6-phosphate 1-dehydrogenase: zwf (IDJ81_14275).
2. D-Glucono-1,5-lactone 6-phosphate => 6-Phospho-D-gluconate. D-Glucono-1,5-lactone 6-phosphate + H2O <=> 6-Phospho-D-gluconate (R02035, EC 3.1.1.31). Catalysed by 6-phosphogluconolactonase: IDJ81_14420.
3. 6-Phospho-D-gluconate => 2-Dehydro-3-deoxy-6-phospho-D-gluconate. 6-Phospho-D-gluconate <=> 2-Dehydro-3-deoxy-6-phospho-D-gluconate + H2O (R02036, EC 4.2.1.12). Catalysed by phosphogluconate dehydratase: IDJ81_14270.
4. 2-Dehydro-3-deoxy-6-phospho-D-gluconate <=> D-Glyceraldehyde 3-phosphate + Pyruvate (R05605, EC 4.1.2.14). Catalysed by 2-dehydro-3-deoxyphosphogluconate aldolase / (4S)-4-hydroxy-2-oxoglutarate aldolase: eda (IDJ81_14260).

Glycine cleavage system (module M00621, complete in this genome)
1. Glycine + Lipoylprotein <=> [Protein]-S8-aminomethyldihydrolipoyllysine + CO2 (R03425, EC 1.4.4.2). Catalysed by glycine cleavage system P protein (glycine dehydrogenase) subunit 1: gcvPA (IDJ81_07305); glycine cleavage system P protein (glycine dehydrogenase) subunit 2: gcvPB (IDJ81_07310).
2. [Protein]-S8-aminomethyldihydrolipoyllysine + Tetrahydrofolate <=> Dihydrolipoylprotein + 5,10-Methylenetetrahydrofolate + Ammonia (R04125, EC 2.1.2.10). Catalysed by glycine cleavage system T protein (aminomethyltransferase): gcvT (IDJ81_07295).
3. Dihydrolipoylprotein => Lipoylprotein. Dihydrolipoylprotein + NAD+ <=> Lipoylprotein + NADH + H+ (R03815, EC 1.8.1.4). Catalysed by dihydrolipoyl dehydrogenase: lpdA.
4. From the substrate of step 2: Glycine + Tetrahydrofolate => Ammonia + 5,10-Methylenetetrahydrofolate. Glycine + Tetrahydrofolate + NAD+ <=> 5,10-Methylenetetrahydrofolate + Ammonia + CO2 + NADH + H+ (R01221, EC 1.4.1.27). Catalysed by glycine cleavage system P protein (glycine dehydrogenase) subunit 1: gcvPA; glycine cleavage system P protein (glycine dehydrogenase) subunit 2: gcvPB; dihydrolipoyl dehydrogenase: lpdA; glycine cleavage system T protein (aminomethyltransferase): gcvT; glycine cleavage system H protein: gcvH (IDJ81_07300).

Serine biosynthesis, glycerate-3P => serine (module M00020, complete in this genome)
1. 3-Phospho-D-glycerate => 3-Phosphonooxypyruvate. 3-Phospho-D-glycerate + NAD+ <=> 3-Phosphonooxypyruvate + NADH + H+ (R01513, EC 1.1.1.95). Catalysed by D-3-phosphoglycerate dehydrogenase / 2-oxoglutarate reductase: IDJ81_08850.
2. 3-Phosphonooxypyruvate => O-Phospho-L-serine. O-Phospho-L-serine + 2-Oxoglutarate <=> 3-Phosphonooxypyruvate + L-Glutamate (R04173, EC 2.6.1.52). Catalysed by phosphoserine aminotransferase: IDJ81_08845.
3. O-Phospho-L-serine => L-Serine. O-Phospho-L-serine + H2O <=> L-Serine + Orthophosphate (R00582, EC 3.1.3.3). Catalysed by phosphoserine phosphatase: serB (IDJ81_10950).

Propanoyl-CoA metabolism, propanoyl-CoA => succinyl-CoA (module M00741, complete in this genome)
1. Propanoyl-CoA => (S)-Methylmalonyl-CoA. ATP + Propanoyl-CoA + HCO3- <=> ADP + Orthophosphate + (S)-Methylmalonyl-CoA (R01859, EC 6.4.1.3). Catalysed by propionyl-CoA carboxylase alpha subunit: IDJ81_06920, IDJ81_12590; propionyl-CoA carboxylase beta subunit: IDJ81_12615.
2. (S)-Methylmalonyl-CoA => (R)-Methylmalonyl-CoA. (R)-Methylmalonyl-CoA <=> (S)-Methylmalonyl-CoA (R02765, EC 5.1.99.1). Catalysed by methylmalonyl-CoA/ethylmalonyl-CoA epimerase: mce (IDJ81_12610).
3. (R)-Methylmalonyl-CoA <=> Succinyl-CoA (R00833, EC 5.4.99.2). Catalysed by methylmalonyl-CoA mutase: scpA (IDJ81_12605).

Cysteine biosynthesis, serine => cysteine (module M00021, complete in this genome)
1. L-Serine => O-Acetyl-L-serine. L-Serine + Acetyl-CoA <=> O-Acetyl-L-serine + CoA (R00586, EC 2.3.1.30). Catalysed by serine O-acetyltransferase: IDJ81_09720.
2. O-Acetyl-L-serine + Hydrogen sulfide => L-Cysteine. O-Acetyl-L-serine + Hydrogen sulfide <=> L-Cysteine + Acetate (R00897, EC 2.5.1.47). Catalysed by cysteine synthase: IDJ81_07705, cysK (IDJ81_12205).

CAM (Crassulacean acid metabolism), light (module M00169, complete in this genome)
1. (S)-Malate <=> Pyruvate + CO2. (S)-Malate + NADP+ <=> Pyruvate + CO2 + NADPH + H+ (R00216, EC 1.1.1.40). Catalysed by malate dehydrogenase (oxaloacetate-decarboxylating)(NADP+): IDJ81_01560.
2. Pyruvate => Phosphoenolpyruvate. ATP + Pyruvate + Orthophosphate <=> AMP + Phosphoenolpyruvate + Diphosphate (R00206, EC 2.7.9.1). Catalysed by pyruvate, orthophosphate dikinase: IDJ81_11595.

Reductive pentose phosphate cycle (Calvin cycle) (module M00165, partly present)
1. CO2 + D-Ribulose 1,5-bisphosphate => 3-Phospho-D-glycerate. Reaction R00024. No gene is listed for this step.
2. 3-Phospho-D-glycerate <=> 3-Phospho-D-glyceroyl phosphate. Reaction R01512 (IDJ81_10520), as in step 3 of module M00002.
3. 3-Phospho-D-glyceroyl phosphate <=> D-Glyceraldehyde 3-phosphate. Reaction R01061 (gap), as in step 2 of module M00002.
4. D-Glyceraldehyde 3-phosphate <=> Glycerone phosphate. Reaction R01015 (IDJ81_11160), as in step 1 of module M00002.
5. D-Glyceraldehyde 3-phosphate + Glycerone phosphate <=> D-Fructose 1,6-bisphosphate. D-Fructose 1,6-bisphosphate <=> Glycerone phosphate + D-Glyceraldehyde 3-phosphate (R01068, EC 4.1.2.13). Catalysed by fructose-bisphosphate aldolase, class I: IDJ81_10530.
6. D-Fructose 1,6-bisphosphate => D-Fructose 6-phosphate. D-Fructose 1,6-bisphosphate + H2O <=> D-Fructose 6-phosphate + Orthophosphate (R00762, EC 3.1.3.11). Catalysed by fructose-1,6-bisphosphatase II / sedoheptulose-1,7-bisphosphatase: glpX (IDJ81_04005).
7. D-Fructose 6-phosphate + D-Glyceraldehyde 3-phosphate <=> D-Erythrose 4-phosphate + D-Xylulose 5-phosphate. Reaction R01067 (IDJ81_03340, IDJ81_03345, tkt), as in step 1 of module M00007.
8. D-Erythrose 4-phosphate + Glycerone phosphate => Sedoheptulose 1,7-bisphosphate. Sedoheptulose 1,7-bisphosphate <=> Glycerone phosphate + D-Erythrose 4-phosphate (R01829, EC 4.1.2.13). Catalysed by fructose-bisphosphate aldolase, class I: IDJ81_10530.
9. From the product of step 7: D-Erythrose 4-phosphate + D-Fructose 6-phosphate <=> Sedoheptulose 7-phosphate + D-Glyceraldehyde 3-phosphate. Reaction R08575 (fsa), as in step 2 of module M00007.
10. From the product of step 8: Sedoheptulose 1,7-bisphosphate => Sedoheptulose 7-phosphate. Sedoheptulose 1,7-bisphosphate + H2O <=> Sedoheptulose 7-phosphate + Orthophosphate (R01845, EC 3.1.3.11, 3.1.3.37). Catalysed by fructose-1,6-bisphosphatase II / sedoheptulose-1,7-bisphosphatase: glpX.
11. Sedoheptulose 7-phosphate + D-Glyceraldehyde 3-phosphate <=> D-Ribose 5-phosphate + D-Xylulose 5-phosphate. Reaction R01641 (IDJ81_03340, IDJ81_03345, tkt), as in step 3 of module M00007.
12. D-Ribose 5-phosphate <=> D-Ribulose 5-phosphate. Reaction R01056 (rpiB), as in step 5 of module M00007.
13. From the product of step 11: D-Xylulose 5-phosphate <=> D-Ribulose 5-phosphate. Reaction R01529 (IDJ81_03595), as in step 4 of module M00007.
14. D-Ribulose 5-phosphate => D-Ribulose 1,5-bisphosphate. Reaction R01523. No gene is listed for this step.

3-Hydroxypropionate bi-cycle (module M00376, partly present)
1. Acetyl-CoA => Malonyl-CoA. ATP + Acetyl-CoA + HCO3- <=> ADP + Orthophosphate + Malonyl-CoA (R00742, EC 6.4.1.2). Catalysed by acetyl-CoA carboxylase, biotin carboxylase subunit: accC (IDJ81_05325); acetyl-CoA carboxylase carboxyl transferase subunit alpha: IDJ81_12540; acetyl-CoA carboxylase carboxyl transferase subunit beta: IDJ81_10080; acetyl-CoA carboxylase biotin carboxyl carrier protein: IDJ81_05330.
2. Malonyl-CoA => 3-Oxopropanoate. Reaction R00740. No gene is listed for this step.
3. 3-Oxopropanoate => 3-Hydroxypropanoate. Reaction R09289. No gene is listed for this step.
4. 3-Hydroxypropanoate => 3-Hydroxypropionyl-CoA. Reaction R09286. No gene is listed for this step.
5. 3-Hydroxypropionyl-CoA => Propenoyl-CoA. Reaction R03045. No gene is listed for this step.
6. Propenoyl-CoA => Propanoyl-CoA. Reaction R00919. No gene is listed for this step.
7. Propanoyl-CoA => (S)-Methylmalonyl-CoA. Reaction R01859 (IDJ81_06920, IDJ81_12590, IDJ81_12615), as in step 1 of module M00741.
8. (S)-Methylmalonyl-CoA => (R)-Methylmalonyl-CoA. Reaction R02765 (mce), as in step 2 of module M00741.
9. (R)-Methylmalonyl-CoA => Succinyl-CoA. Reaction R00833 (scpA), as in step 3 of module M00741.
10. Succinyl-CoA <=> Succinate. Reaction R00406. No gene is listed for this step.
11. Succinate <=> Fumarate. Reaction R02164 (IDJ81_12360, IDJ81_11415, sdhC, sdhD), as in step 8 of module M00009.
12. Fumarate <=> (S)-Malate. Reaction R01082 (IDJ81_02810, fumC), as in step 9 of module M00009.
13. (S)-Malate <=> L-Malyl-CoA. Reaction R00406. No gene is listed for this step.
14. L-Malyl-CoA <=> Acetyl-CoA + Glyoxylate. Reaction R00473 (IDJ81_06845), as in step 5 of module M00012.
15. From the product of step 6: Propanoyl-CoA <=> L-erythro-3-Methylmalyl-CoA. Propanoyl-CoA + Glyoxylate <=> L-erythro-3-Methylmalyl-CoA (R00934, EC 4.1.3.24). Catalysed by malyl-CoA/(S)-citramalyl-CoA lyase: IDJ81_06845.
16. L-erythro-3-Methylmalyl-CoA <=> 2-Methylfumaryl-CoA. Reaction R05076. No gene is listed for this step.
17. 2-Methylfumaryl-CoA <=> 3-Methylfumaryl-CoA (R09283, EC 5.4.1.3). Catalysed by 2-methylfumaryl-CoA isomerase: IDJ81_09105.
18. 3-Methylfumaryl-CoA => (3S)-Citramalyl-CoA. 3-Methylfumaryl-CoA + H2O <=> (3S)-Citramalyl-CoA (R09282, EC 4.2.1.153). Catalysed by 3-methylfumaryl-CoA hydratase: IDJ81_01935.
19. (3S)-Citramalyl-CoA <=> Acetyl-CoA + Pyruvate (R00237, EC 4.1.3.25). Catalysed by malyl-CoA/(S)-citramalyl-CoA lyase: IDJ81_06845.

Pentose phosphate pathway (Pentose phosphate cycle) (module M00004, partly present)
1. beta-D-Glucose 6-phosphate => D-Glucono-1,5-lactone 6-phosphate. Reaction R02736 (zwf), as in step 1 of module M00008. Alternatively: beta-D-Glucose 6-phosphate + NAD+ <=> D-Glucono-1,5-lactone 6-phosphate + NADH + H+ (R10907, EC 1.1.1.363). Catalysed by glucose-6-phosphate 1-dehydrogenase: zwf.
2. D-Glucono-1,5-lactone 6-phosphate => 6-Phospho-D-gluconate. Reaction R02035 (IDJ81_14420), as in step 2 of module M00008.
3. 6-Phospho-D-gluconate => D-Ribulose 5-phosphate. Reaction R01528 or R10221. No gene is listed for this step.
4. D-Ribulose 5-phosphate <=> D-Xylulose 5-phosphate. Reaction R01529 (IDJ81_03595), as in step 4 of module M00007.
5. From the product of step 3: D-Ribulose 5-phosphate <=> D-Ribose 5-phosphate. Reaction R01056 (rpiB), as in step 5 of module M00007.
6. D-Ribose 5-phosphate + D-Xylulose 5-phosphate <=> Sedoheptulose 7-phosphate + D-Glyceraldehyde 3-phosphate. Reaction R01641 (IDJ81_03340, IDJ81_03345, tkt), as in step 3 of module M00007.
7. Sedoheptulose 7-phosphate + D-Glyceraldehyde 3-phosphate <=> D-Erythrose 4-phosphate + D-Fructose 6-phosphate. Reaction R08575 (fsa), as in step 2 of module M00007.
8. D-Erythrose 4-phosphate + D-Xylulose 5-phosphate <=> D-Fructose 6-phosphate + D-Glyceraldehyde 3-phosphate. Reaction R01067 (IDJ81_03340, IDJ81_03345, tkt), as in step 1 of module M00007.
9. D-Fructose 6-phosphate <=> alpha-D-Glucose 6-phosphate. alpha-D-Glucose 6-phosphate <=> D-Fructose 6-phosphate (R13199, EC 5.3.1.9). Catalysed by glucose-6-phosphate isomerase: pgi (IDJ81_12645).
10. alpha-D-Glucose 6-phosphate <=> beta-D-Glucose 6-phosphate (R02739, EC 5.3.1.9). Catalysed by glucose-6-phosphate isomerase: pgi.

Ethylmalonyl pathway (module M00373, partly present)
1. Acetyl-CoA <=> Acetoacetyl-CoA. 2 Acetyl-CoA <=> CoA + Acetoacetyl-CoA (R00238, EC 2.3.1.9). Catalysed by acetyl-CoA C-acetyltransferase: IDJ81_00200, IDJ81_01930, IDJ81_04360, IDJ81_04400, IDJ81_04430, IDJ81_11365, IDJ81_14595, IDJ81_14605.
2. Acetoacetyl-CoA <=> (R)-3-Hydroxybutanoyl-CoA. (R)-3-Hydroxybutanoyl-CoA + NADP+ <=> Acetoacetyl-CoA + NADPH + H+ (R01977, EC 1.1.1.36). Catalysed by acetoacetyl-CoA reductase: phbB (IDJ81_02105).
3. (R)-3-Hydroxybutanoyl-CoA <=> Crotonoyl-CoA. Reaction R03027. No gene is listed for this step.
4. Crotonoyl-CoA => (2S)-Ethylmalonyl-CoA. Reaction R09291. No gene is listed for this step.
5. (2S)-Ethylmalonyl-CoA <=> (2R)-Ethylmalonyl-CoA (R09979, EC 5.1.99.1). Catalysed by methylmalonyl-CoA/ethylmalonyl-CoA epimerase: mce.
6. (2R)-Ethylmalonyl-CoA => (2S)-Methylsuccinyl-CoA. Reaction R09292. No gene is listed for this step.
7. (2S)-Methylsuccinyl-CoA => 2-Methylfumaryl-CoA. (2S)-Methylsuccinyl-CoA + Electron-transferring flavoprotein <=> 2-Methylfumaryl-CoA + Reduced electron-transferring flavoprotein (R09293, EC 1.3.8.12). Catalysed by (2S)-methylsuccinyl-CoA dehydrogenase: IDJ81_09110.
8. 2-Methylfumaryl-CoA <=> L-erythro-3-Methylmalyl-CoA. Reaction R05076. No gene is listed for this step.
9. L-erythro-3-Methylmalyl-CoA <=> Propanoyl-CoA + Glyoxylate. Reaction R00934 (IDJ81_06845), as in step 15 of module M00376.
10. Glyoxylate <=> L-Malyl-CoA. Reaction R00473 (IDJ81_06845), as in step 5 of module M00012.
11. L-Malyl-CoA => (S)-Malate. Reaction R10612. No gene is listed for this step.
12. From the product of step 9: Propanoyl-CoA => (S)-Methylmalonyl-CoA. Reaction R01859 (IDJ81_06920, IDJ81_12590, IDJ81_12615), as in step 1 of module M00741.
13. (S)-Methylmalonyl-CoA => (R)-Methylmalonyl-CoA. Reaction R02765 (mce), as in step 2 of module M00741.
14. (R)-Methylmalonyl-CoA => Succinyl-CoA. Reaction R00833 (scpA), as in step 3 of module M00741.

Reductive citrate cycle (Arnon-Buchanan cycle) (module M00173, partly present)
1. Acetyl-CoA <=> Pyruvate. 2 Reduced ferredoxin + Acetyl-CoA + CO2 + 2 H+ <=> 2 Oxidized ferredoxin + Pyruvate + CoA (R01196, EC 1.2.7.11). Catalysed by 2-oxoglutarate/2-oxoacid ferredoxin oxidoreductase subunit alpha: IDJ81_12285; 2-oxoglutarate/2-oxoacid ferredoxin oxidoreductase subunit beta: IDJ81_12280.
2. Pyruvate => Phosphoenolpyruvate. Reaction R00206 (IDJ81_11595), as in step 2 of module M00169.
3. Phosphoenolpyruvate => Oxaloacetate. Orthophosphate + Oxaloacetate <=> H2O + Phosphoenolpyruvate + CO2 (R00345, EC 4.1.1.31). Catalysed by phosphoenolpyruvate carboxylase: IDJ81_14255.
4. Oxaloacetate <=> (S)-Malate. Reaction R00342 (mdh), as in step 10 of module M00009.
5. (S)-Malate <=> Fumarate. Reaction R01082 (IDJ81_02810, fumC), as in step 9 of module M00009.
6. Fumarate <=> Succinate. Reaction R02164 (IDJ81_12360, IDJ81_11415, sdhC, sdhD), as in step 8 of module M00009.
7. Succinate <=> Succinyl-CoA. Reaction R00405 (sucD, sucC), as in step 7 of module M00009.
8. Succinyl-CoA <=> 2-Oxoglutarate. Reaction R01197 (IDJ81_12285, IDJ81_12280), as in the alternative to steps 4-5 of module M00009.
9. 2-Oxoglutarate <=> Isocitrate. Reaction R00267 (IDJ81_10000), as in step 3 of module M00009.
10. Isocitrate => cis-Aconitate. Reaction R01900 (acnA), as in step 2 of module M00009.
11. cis-Aconitate => Citrate. Reaction R01325 (acnA), as in step 2 of module M00009.
12. Citrate => (3S)-Citryl-CoA. Reaction R01322. No gene is listed for this step.
13. (3S)-Citryl-CoA => Oxaloacetate + Acetyl-CoA. Reaction R00354. No gene is listed for this step.

Further reactions
* (S)-3-Hydroxybutanoyl-CoA <=> Acetoacetyl-CoA. (S)-3-Hydroxybutanoyl-CoA + NAD+ <=> Acetoacetyl-CoA + NADH + H+ (R01975, EC 1.1.1.35). Catalysed by 3-hydroxyacyl-CoA dehydrogenase: IDJ81_05540.
* alpha-D-Glucose => alpha-D-Glucose 6-phosphate. ATP + alpha-D-Glucose <=> ADP + alpha-D-Glucose 6-phosphate (R01786, EC 2.7.1.2). Catalysed by glucokinase: glk (IDJ81_14265).
* Glycine => L-Serine. 5,10-Methylenetetrahydrofolate + Glycine + H2O <=> Tetrahydrofolate + L-Serine (R00945, EC 2.1.2.1). Catalysed by glycine hydroxymethyltransferase: IDJ81_10870.
* D-Glycerate => 3-Phospho-D-glycerate. ATP + D-Glycerate <=> ADP + 3-Phospho-D-glycerate (R01514, EC 2.7.1.31). Catalysed by D-glycerate 3-kinase: IDJ81_03455.
* Acetate => Acetyl-CoA. ATP + Acetate + CoA <=> AMP + Diphosphate + Acetyl-CoA (R00235, EC 6.2.1.1). Catalysed by acetyl-CoA synthetase: acs (IDJ81_03565).
* 10-Formyltetrahydrofolate => 5,10-Methenyltetrahydrofolate. 5,10-Methenyltetrahydrofolate + H2O <=> 10-Formyltetrahydrofolate + H+ (R01655, EC 3.5.4.9). Catalysed by methylenetetrahydrofolate dehydrogenase (NADP+) / methenyltetrahydrofolate cyclohydrolase: folD (IDJ81_06195).
* 5,10-Methenyltetrahydrofolate => 5,10-Methylenetetrahydrofolate. 5,10-Methylenetetrahydrofolate + NADP+ <=> 5,10-Methenyltetrahydrofolate + NADPH (R01220, EC 1.5.1.5). Catalysed by methylenetetrahydrofolate dehydrogenase (NADP+) / methenyltetrahydrofolate cyclohydrolase: folD.
* 5,10-Methylenetetrahydrofolate => 5-Methyltetrahydrofolate. 5-Methyltetrahydrofolate + NAD+ <=> 5,10-Methylenetetrahydrofolate + NADH + H+ (R07168, EC 1.5.1.54). Catalysed by methylenetetrahydrofolate reductase (NADH): metF (IDJ81_07280).
* 3-Oxopropanoate => Acetyl-CoA. 3-Oxopropanoate + CoA + NAD+ <=> Acetyl-CoA + CO2 + NADH + H+ (R00705, EC 1.2.1.18, 1.2.1.27). Catalysed by malonate-semialdehyde dehydrogenase (acetylating) / methylmalonate-semialdehyde dehydrogenase: IDJ81_12890.
* 3-Oxopropanoate => Acetyl-CoA. 3-Oxopropanoate + CoA + NADP+ <=> Acetyl-CoA + CO2 + NADPH + H+ (R00706, EC 1.2.1.18). Catalysed by malonate-semialdehyde dehydrogenase (acetylating) / methylmalonate-semialdehyde dehydrogenase: IDJ81_12890.
* 2-Dehydro-3-deoxy-D-gluconate => 2-Dehydro-3-deoxy-6-phospho-D-gluconate. ATP + 2-Dehydro-3-deoxy-D-gluconate <=> ADP + 2-Dehydro-3-deoxy-6-phospho-D-gluconate (R01541, EC 2.7.1.45). Catalysed by 2-dehydro-3-deoxygluconokinase: IDJ81_07205, IDJ81_14090.
* Oxaloacetate => Phosphoenolpyruvate. ATP + Oxaloacetate <=> ADP + Phosphoenolpyruvate + CO2 (R00341, EC 4.1.1.49). Catalysed by phosphoenolpyruvate carboxykinase (ATP): IDJ81_09010.
* D-Ribose 5-phosphate <=> 5-Phospho-alpha-D-ribose 1-diphosphate. ATP + D-Ribose 5-phosphate <=> AMP + 5-Phospho-alpha-D-ribose 1-diphosphate (R01049, EC 2.7.6.1). Catalysed by ribose-phosphate pyrophosphokinase: IDJ81_04010.
* Pyruvate => Acetyl-CoA. Pyruvate + CoA + NAD+ <=> Acetyl-CoA + CO2 + NADH + H+ (R00209, EC 1.2.1.104). Catalysed by pyruvate dehydrogenase E1 component subunit alpha: pdhA (IDJ81_10620); pyruvate dehydrogenase E1 component subunit beta: IDJ81_10625; dihydrolipoyl dehydrogenase: lpdA; pyruvate dehydrogenase E2 component (dihydrolipoyllysine-residue acetyltransferase): IDJ81_06795, IDJ81_11995.
* (S)-3-Hydroxybutanoyl-CoA <=> Acetoacetyl-CoA. (S)-3-Hydroxybutanoyl-CoA + NADP+ <=> Acetoacetyl-CoA + NADPH + H+ (R01976, EC 1.1.1.157). Catalysed by 3-hydroxybutyryl-CoA dehydrogenase: IDJ81_01585, IDJ81_08245.
* 2-Oxoglutarate => Succinyl-CoA. 2-Oxoglutarate + CoA + NAD+ <=> Succinyl-CoA + CO2 + NADH + H+ (R08549, EC 1.2.1.105). Catalysed by 2-oxoglutarate dehydrogenase E1 component: IDJ81_13140; dihydrolipoyl dehydrogenase: lpdA; 2-oxoglutarate dehydrogenase E2 component (dihydrolipoamide succinyltransferase): odhB.
* alpha-D-Glucose 6-phosphate <=> beta-D-Fructose 6-phosphate (R02740, EC 5.3.1.9). Catalysed by glucose-6-phosphate isomerase: pgi.
* L-Serine => Ammonia + Pyruvate. L-Serine <=> Pyruvate + Ammonia (R00220, EC 4.3.1.17, 4.3.1.19). Catalysed by L-serine dehydratase: IDJ81_06340; threonine dehydratase: IDJ81_07585, IDJ81_12730.
* Formaldehyde => Formate. S-Formylglutathione + H2O <=> Formate + Glutathione (R00527, EC 3.1.2.12). Catalysed by S-formylglutathione hydrolase: fghA (IDJ81_01330).
* Formaldehyde => Formate. S-(Hydroxymethyl)glutathione + NAD+ <=> S-Formylglutathione + NADH + H+ (R06983, EC 1.1.1.284). Catalysed by S-(hydroxymethyl)glutathione dehydrogenase / alcohol dehydrogenase: IDJ81_01315, IDJ81_09565.

Modules complete in this genome
* Serine biosynthesis, glycerate-3P => serine (M00020)
* Cysteine biosynthesis, serine => cysteine (M00021)
* Citrate cycle, first carbon oxidation, oxaloacetate => 2-oxoglutarate (M00010)
* Citrate cycle, second carbon oxidation, 2-oxoglutarate => oxaloacetate (M00011)
* Glyoxylate cycle (M00012)
* Glycolysis, core module involving three-carbon compounds (M00002)
* PRPP biosynthesis, ribose-5P => PRPP (M00005)
* Pentose phosphate pathway, non-oxidative phase, fructose-6P => ribose-5P (M00007)
* Entner-Doudoroff pathway, glucose-6P => glyceraldehyde-3P + pyruvate (M00008)
* Citrate cycle (TCA cycle, Krebs cycle) (M00009)
* Propanoyl-CoA metabolism, propanoyl-CoA => succinyl-CoA (M00741)
* Glycine cleavage system (M00621)
* CAM (Crassulacean acid metabolism), dark (M00168)
* Pyruvate oxidation, pyruvate => acetyl-CoA (M00307)
* CAM (Crassulacean acid metabolism), light (M00169)
* Methylcitrate cycle (M00982)
